Cardiolipin Biosynthesis CL(22:5(7Z,10Z,13Z,16Z,19Z)/18:2(9Z,12Z)/20:4(5Z,8Z,11Z,14Z)/22:5(4Z,7Z,10Z,13Z,16Z)) (SMP0243540)

Organism: Homo sapiens
Category: Metabolite Pathway / Metabolic

Reactions among these elements
1. Dihydroxyacetone phosphate + NADH => Glycerol 3-phosphate + NAD; enzyme: Glycerol-3-phosphate dehydrogenase [NAD(+)], cytoplasmic (GPD1)
2. Clupanodonoyl-CoA + Glycerol 3-phosphate => Coenzyme A + LysoPA(22:5(7Z,10Z,13Z,16Z,19Z)/0:0); enzyme: Glycerol-3-phosphate acyltransferase (GPAM)
3. LysoPA(22:5(7Z,10Z,13Z,16Z,19Z)/0:0) + Linoleoyl-CoA => PA(22:5(7Z,10Z,13Z,16Z,19Z)/18:2(9Z,12Z)) + Coenzyme A; enzyme: 1-Acyl-sn-glycerol-3-phosphate acyltransferase epsilon (AGPAT5)
4. Cytidine triphosphate + PA(22:5(7Z,10Z,13Z,16Z,19Z)/18:2(9Z,12Z)) => Pyrophosphate + CDP-DG(22:5(7Z,10Z,13Z,16Z,19Z)/18:2(9Z,12Z)); enzyme: Phosphatidate cytidylyltransferase 2 (CDS2)
5. CDP-DG(22:5(7Z,10Z,13Z,16Z,19Z)/18:2(9Z,12Z)) + Glycerol 3-phosphate => PGP(22:5(7Z,10Z,13Z,16Z,19Z)/18:2(9Z,12Z)) + Cytidine monophosphate; enzyme: CDP-diacylglycerol--glycerol-3-phosphate 3-phosphatidyltransferase, mitochondrial (PGS1)

Proteins
Glycerol-3-phosphate dehydrogenase [NAD(+)], cytoplasmic (GPD1, P21695); 1-Acyl-sn-glycerol-3-phosphate acyltransferase epsilon (AGPAT5, Q9NUQ2); Phosphatidate cytidylyltransferase 2 (CDS2, O95674); CDP-diacylglycerol--glycerol-3-phosphate 3-phosphatidyltransferase, mitochondrial (PGS1, Q32NB8); Phosphatidylglycerophosphatase and protein-tyrosine phosphatase 1 (PTPMT1, Q8WUK0); Cardiolipin synthase (CRLS1, Q9UJA2); Glycerol-3-phosphate acyltransferase

Genes in the diagram
GPAM

Metabolites
CDP-DG(20:4(5Z,8Z,11Z,14Z)/22:5(4Z,7Z,10Z,13Z,16Z)); CDP-DG(22:5(7Z,10Z,13Z,16Z,19Z)/18:2(9Z,12Z)); Clupanodonoyl-CoA; Coenzyme A; Cytidine monophosphate; Cytidine triphosphate; Dihydroxyacetone phosphate; Glycerol 3-phosphate; Hydrogen Ion; Linoleoyl-CoA; LysoPA(22:5(7Z,10Z,13Z,16Z,19Z)/0:0); NAD; NADH; PA(22:5(7Z,10Z,13Z,16Z,19Z)/18:2(9Z,12Z)); PG(16:0/16:0); PGP(22:5(7Z,10Z,13Z,16Z,19Z)/18:2(9Z,12Z)); Phosphate; Pyrophosphate; Water

Summary
Cardiolipin (CL) is an important component of the inner mitochondrial membrane where it constitutes about 20% of the total lipid composition. It is essential for the optimal function of numerous enzymes that are involved in mitochondrial energy metabolism (Wikipedia). Cardiolipin biosynthesis occurs mainly in the mitochondria, but there also exists an alternative synthesis route for CDP-diacylglycerol that takes place in the endoplasmic reticulum. This second route may supplement this pathway. All membrane-localized enzymes are coloured dark green in the image. First, dihydroxyacetone phosphate (or glycerone phosphate) from glycolysis is used by the cytosolic enzyme glycerol-3-phosphate dehydrogenase [NAD(+)] to synthesize sn-glycerol 3-phosphate. Second, the mitochondrial outer membrane enzyme glycerol-3-phosphate acyltransferase esterifies an acyl-group to the sn-1 position of sn-glycerol 3-phosphate to form 1-acyl-sn-glycerol 3-phosphate (lysophosphatidic acid or LPA). Third, the enzyme 1-acyl-sn-glycerol-3-phosphate acyltransferase converts LPA into phosphatidic acid (PA or 1,2-diacyl-sn-glycerol 3-phosphate) by esterifying an acyl-group to the sn-2 position of the glycerol backbone. PA is then transferred to the inner mitochondrial membrane to continue cardiolipin synthesis. Fourth, magnesium-dependent phosphatidate cytidylyltransferase catalyzes the conversion of PA into CDP-diacylglycerol. Fifth, CDP-diacylglycerol--glycerol-3-phosphate 3-phosphatidyltransferase synthesizes phosphatidylglycerophosphate (PGP). Sixth, phosphatidylglycerophosphatase and protein-tyrosine phosphatase dephosphorylates PGP to form phosphatidylglycerol (PG). Last, cardiolipin synthase catalyzes the synthesis of cardiolipin by transferring a phosphatidyl group from a second CDP-diacylglycerol to PG. It requires a divalent metal cation cofactor.

References
PMID 16678169, PMID 21173190, PMID 22409430, PMID 18238778, PMID 16460752, PMID 24549054, PMID 7772607, PMID 14702039, PMID 17974005